One subsystem of Path2Models BMID000000141792, a genome-scale metabolic model of Rhodococcus equi (strain 103S): 1 reaction and 1 gene.
The model assigns no subsystems; reactions are grouped by the KEGG pathway of their KEGG reaction, so a group may be only a fragment of its pathway. Arrows are two-way because the pipeline did not curate directions.

1. sedoheptulose-7-phosphate:D-glyceraldehyde-3-phosphate glycolaldehydetransferase, EC 2.2.1.-, 2.2.1.1
   sedoheptulose 7-phosphate(2-) + 1-deoxy-1-imino-D-erythrose 4-phosphate ⇌ 3-amino-3-deoxy-D-fructose 6-phosphate + D-ribose 5-phosphate  (intracellular)
   Genes: REQ_22160
   KEGG R06590

Subsystem: Biosynthesis of ansamycins